Nitrogen metabolism in an organism or community that the file does not name
Subsystem of gapfilled_cpd00034_c0 (C-CoMP-STC/GEM-mit1002), a genome-scale metabolic model of an organism or community that the file does not name. It holds 6 reactions and 5 genes.
The model file names no subsystems; reactions are grouped by the subsystem or pathway that their identifiers have in BiGG, VMH, KEGG or MetaCyc, so a group may be only a fragment of its pathway.

- H+ + H2CO3 <-> H2O + CO2 in the cytosol. carbonate hydro-lyase (carbon-dioxide-forming) (EC 4.2.1.1), encoded by 1093.
- H+ + H2CO3 + Cyanate <-> CO2 + Carbamate in the cytosol. Cyanate C-N-lyase (EC 4.2.1.104), encoded by 1465.
- 2 H+ + Carbamate -> CO2 + NH3 in the cytosol. carbamate hydro-lyase (EC 3.5.1.110, 4.2.1.104), no gene assigned.
- 2 H2O + NH3 + 6 Oxidizedferredoxin <-> 7 H+ + Nitrite + 6 Reducedferredoxin in the cytosol. Ammonia:ferredoxin oxidoreductase (EC 1.7.7.1), no gene assigned.
- 3 NADH + 5 H+ + Nitrite -> 2 H2O + 3 NAD + NH3 in the cytosol. ammonium-hydroxide:NADP+ oxidoreductase (EC 1.6.6.-, 1.7.1.15, 1.7.1.4), encoded by 681 and 679 and 680.
- 3 NADPH + 5 H+ + Nitrite -> 2 H2O + 3 NADP + NH3 in the cytosol. Nitrite reductase (NAD(P)H) (EC 1.7.1.4), encoded by 679 or 680.

Genes: 681, 679, 680, 1093, 1465